Heme synthesis in Shewanella baltica
Subsystem of Shewanella_baltica_S32_bc27_testmultiplegenomes (TheMEMOLab/SalmonMicrobialGenomeAtlas_SMGA), a genome-scale metabolic model of Shewanella baltica. It holds 9 reactions and 11 genes.

reaction | equation | compartment | EC | gene rule | PMID
Ferrochelatase, Cytosol | Fe2+ + Protoporphyrin => 2 proton + Protoheme | cytosol | - | Shewanella_baltica_S32_bc27__testmultiplegenomes.RAST.CDS.2650 or Shewanella_baltica_S32_bc27__testmultiplegenomes.RAST.CDS.1357 | -
Heme O synthase | Farnesyl diphosphate + Water + Protoheme => Heme O + Diphosphate | cytosol | 2.5.1.- | Shewanella_baltica_S32_bc27__testmultiplegenomes.RAST.CDS.4307 or Shewanella_baltica_S32_bc27__testmultiplegenomes.RAST.CDS.4339 | -
glutamate-1-semialdehyde aminotransferase | L-Glutamate 1-semialdehyde <=> 5-Amino-4-oxopentanoate | cytosol | 5.4.3.8 | Shewanella_baltica_S32_bc27__testmultiplegenomes.RAST.CDS.1199 | -
Porphobilinogen Synthase | 2 5-Amino-4-oxopentanoate => 2 Water + proton + Porphobilinogen | cytosol | 4.2.1.24 | Shewanella_baltica_S32_bc27__testmultiplegenomes.RAST.CDS.4015 or Shewanella_baltica_S32_bc27__testmultiplegenomes.RAST.CDS.1891 | -
Hydroxymethylbilane Synthase | Water + 4 Porphobilinogen => Hydroxymethylbilane + 4 Ammonium | cytosol | 2.5.1.61, 4.3.1.8 | Shewanella_baltica_S32_bc27__testmultiplegenomes.RAST.CDS.4069 | -
Uroporphyrinogen-Iii Synthase | Hydroxymethylbilane => Water + Uroporphyrinogen III | cytosol | 4.2.1.75 | Shewanella_baltica_S32_bc27__testmultiplegenomes.RAST.CDS.4070 | -
Uroporphyrinogen Decarboxylase (Uroporphyrinogen Iii) | 4 proton + Uroporphyrinogen III => 4 Carbon dioxide + Coproporphyrinogen III | cytosol | 4.1.1.37 | Shewanella_baltica_S32_bc27__testmultiplegenomes.RAST.CDS.441 | -
Coproporphyrinogen Oxidase (O2 Required) | Coproporphyrinogen III + 2 proton + O2 => 2 Carbon dioxide + 2 Water + Protoporphyrinogen IX | cytosol | 1.3.3.3 | Shewanella_baltica_S32_bc27__testmultiplegenomes.RAST.CDS.40 | -
uroporphyrinogen decarboxylase (uroporphyrinogen I) | UroporphyrinogenI + 4 proton => 4 Carbon dioxide + Coproporphyrinogen I | cytosol | - | Shewanella_baltica_S32_bc27__testmultiplegenomes.RAST.CDS.441 | -